55565.562 (emmamglass/ProbioticsAndWomensHealth): Fatty acid elongation
Organism: Actinomyces graevenitzii
7 reactions and 1 gene.
The model file names no subsystems; reactions are grouped by the subsystem or pathway that their identifiers have in BiGG, VMH, KEGG or MetaCyc, so a group may be only a fragment of its pathway.
Identifiers like dex:HWD60_13890 are KEGG genes, often of other species, which seem to stand in for this genome's matching genes.

1. Enoyl-Coa Hydratase (C8:0) (rxn34729_c), EC 4.2.1.17, 4.2.1.74
   (S)-Hydroxyoctanoyl-CoA <=> (2E)-Octenoyl-CoA + H2O  (cytosol)
   Genes: dex:HWD60_13890

2. Enoyl-Coa Hydratase (C6:0) (rxn34728_c), EC 4.2.1.-, 4.2.1.17, 4.2.1.74
   (S)-Hydroxyhexanoyl-CoA <=> (2E)-Hexenoyl-CoA + H2O  (cytosol)
   Genes: dex:HWD60_13890

3. Enoyl-Coa Hydratase (C14:0) (rxn34732_c), EC 4.2.1.17, 4.2.1.74
   (S)-3-Hydroxytetradecanoyl-CoA <=> (2E)-Tetradecenoyl-CoA + H2O  (cytosol)
   Genes: dex:HWD60_13890

4. Enoyl-Coa Hydratase (C12:0) (rxn34731_c), EC 4.2.1.17, 4.2.1.74
   (S)-3-Hydroxydodecanoyl-CoA <=> (2E)-Dodecenoyl-CoA + H2O  (cytosol)
   Genes: dex:HWD60_13890

5. Enoyl-Coa Hydratase (C10:0) (rxn34730_c), EC 4.2.1.17, 4.2.1.74
   (S)-Hydroxydecanoyl-CoA <=> (2E)-Decenoyl-CoA + H2O  (cytosol)
   Genes: dex:HWD60_13890

6. (3S)-3-Hydroxyacyl-CoA hydro-lyase (rxn06216_c), EC 4.2.1.-, 4.2.1.134, 4.2.1.17
   (S)-3-Hydroxyacyl-CoA <=> trans-2-Enoyl-CoA + H2O  (cytosol)
   Genes: dex:HWD60_13890

7. Enoyl-Coa Hydratase (C16:0) (rxn34733_c), EC 4.2.1.17, 4.2.1.74
   (S)-3-Hydroxyhexadecanoyl-CoA <=> (2E)-Hexadecenoyl-CoA + H2O  (cytosol)
   Genes: dex:HWD60_13890